GCA_010669225.1 (dienerlab/2026_strain_course): reductive monocarboxylic acid cycle
Organism: an organism or community that the file does not name
3 reactions and 2 genes.

1. propanoyl-CoA:formate C-propanoyltransferase (rxn04794_c0), EC 2.3.1.54
   CoA + 2-Oxobutyrate -> Formate + Propionyl-CoA  (cytosol)

2. Acetyl-CoA:formate C-acetyltransferase (rxn00157_c0), EC 2.3.1.54
   Pyruvate + CoA -> Acetyl-CoA + Formate  (cytosol)
   Genes: CP048627_1_562 or CP048627_1_829

3. pyruvate ferredoxin oxidoreductase (rxn05938_c0), EC 1.2.7.1
   H+ + CO2 + Acetyl-CoA + 2 Reducedferredoxin <-> Pyruvate + CoA + 2 Oxidizedferredoxin  (cytosol)